L-homoserine biosynthesis in an organism or community that the file does not name
Subsystem of SRR22360822_bin.23 (ParkinsonLab/Chicken_microbiome), a genome-scale metabolic model of an organism or community that the file does not name. It holds 4 reactions and 2 genes.

1. ATP:L-aspartate 4-phosphotransferase (rxn00337_c0), EC 2.7.2.4
   ATP + L-Aspartate <-> ADP + 4-Phospho-L-aspartate  (cytosol)
   Genes: k141_138758_2521_1217

2. L-Aspartate-4-semialdehyde:NADP+ oxidoreductase (phosphorylating) (rxn01643_c0), EC 1.2.1.11
   Phosphate + NADP + L-Aspartate4-semialdehyde <-> H+ + NADPH + 4-Phospho-L-aspartate  (cytosol)
   Genes: k141_138758_1191_199

3. L-Homoserine:NAD+ oxidoreductase (rxn01301_c0), EC 1.1.1.3
   H+ + NADH + L-Aspartate4-semialdehyde -> NAD + L-Homoserine  (cytosol)

4. L-Homoserine:NADP+ oxidoreductase (rxn01302_c0), EC 1.1.1.3
   H+ + NADPH + L-Aspartate4-semialdehyde -> NADP + L-Homoserine  (cytosol)